One subsystem of AGORA2 Escherichia coli KTE47, a genome-scale metabolic model of Escherichia coli KTE47, version 2.01: 133 reactions and 14 genes.

- 10-methyl-trans-undec-2-enoyl-ACP + H+ + NADH → 10-methyl-undecanoyl-ACP + NAD+ in the cytosol. 10-methyl-trans-undec-2-enoyl-ACPNAD+ oxidoreductase (A-specific) (EC 1.3.1.9), encoded by A1S3_RS14080. MetaNetX MNXR27722.
- 10-methyl-undecanoyl-ACP + H+ + Malonyl-[acyl-carrier protein] → 12-methyl-3-oxo-tridecanoyl-ACP + acyl carrier protein + CO2 in the cytosol. 10-methyl-undecanoyl-ACPmalonyl-[acyl-carrier-protein] C-acyltransferase (decarboxylating) (EC 2.3.1.41), encoded by A1S3_RS15255 and A1S3_RS15275. MetaNetX MNXR47572.
- 12-methyl-3-oxo-tridecanoyl-ACP + H+ + NADPH ⇌ 12-methyl-3-hydroxy-tridecanoyl-ACP + NADP+ in the cytosol. 12-methyl-3-oxo-tridecanoyl-ACPNADP+ oxidoreductase (EC 1.1.1.100), encoded by A1S3_RS22050 or A1S3_RS15265. MetaNetX MNXR27700.
- acyl carrier protein + CO2 + H2O + Myristoyl-ACP (n-C14:0ACP) + 2 NADP+ → Dodecanoyl-ACP (n-C12:0ACP) + 3 H+ + Malonyl-[acyl-carrier protein] + 2 NADPH in the cytosol. Fatty-acyl-ACP synthase (n-C14:0ACP), reversed, no gene assigned. MetaNetX MNXR55397.
- Dodecanoyl-ACP (n-C12:0ACP) + H+ + Malonyl-[acyl-carrier protein] → 3-Oxotetradecanoyl-[acyl-carrier protein] + acyl carrier protein + CO2 in the cytosol. 3-oxoacyl-[acyl-carrier-protein] synthase (n-C14:0) (EC 2.3.1.41), encoded by (A1S3_RS15275 and A1S3_RS15255) or A1S3_RS09120. MetaNetX MNXR81382.
- 3-Oxotetradecanoyl-[acyl-carrier protein] + H+ + NADPH ⇌ (R)-3-Hydroxytetradecanoyl-[acyl-carrier protein] + NADP+ in the cytosol. 3-oxoacyl-[acyl-carrier-protein] reductase (n-C14:0) (EC 1.1.1.100), encoded by A1S3_RS15265 or A1S3_RS22050. MetaNetX MNXR68185.
- (R)-3-Hydroxytetradecanoyl-[acyl-carrier protein] → H2O + trans-Tetradec-2-enoyl-[acyl-carrier protein] in the cytosol. 3-hydroxyacyl-[acyl-carrier-protein] dehydratase (n-C14:0) (EC 4.2.1.59), no gene assigned. MetaNetX MNXR68170.
- H+ + NADH + trans-Tetradec-2-enoyl-[acyl-carrier protein] → Myristoyl-ACP (n-C14:0ACP) + NAD+ in the cytosol. enoyl-[acyl-carrier-protein] reductase (NADH) (n-C14:0) (EC 1.3.1.9), encoded by A1S3_RS14080. MetaNetX MNXR68773.
- H+ + Malonyl-[acyl-carrier protein] + Myristoyl-ACP (n-C14:0ACP) → 3-Oxohexadecanoyl-[acyl-carrier protein] + acyl carrier protein + CO2 in the cytosol. 3-oxoacyl-[acyl-carrier-protein] synthase (n-C16:0) (EC 2.3.1.41), encoded by (A1S3_RS15275 and A1S3_RS15255) or A1S3_RS09120. MetaNetX MNXR81383.
- 3-Oxohexadecanoyl-[acyl-carrier protein] + H+ + NADPH ⇌ R-3-hydroxypalmitoyl-[acyl-carrier protein] + NADP+ in the cytosol. 3-oxoacyl-[acyl-carrier-protein] reductase (n-C16:0) (EC 1.1.1.100), encoded by A1S3_RS15265 or A1S3_RS22050. MetaNetX MNXR68186.
- R-3-hydroxypalmitoyl-[acyl-carrier protein] → H2O + trans-Hexadec-2-enoyl-[acyl-carrier protein] in the cytosol. 3-hydroxyacyl-[acyl-carrier-protein] dehydratase (n-C16:0) (EC 4.2.1.59), no gene assigned. MetaNetX MNXR68172.
- H+ + NADH + trans-Hexadec-2-enoyl-[acyl-carrier protein] → NAD+ + Palmitoyl-ACP (n-C16:0ACP) in the cytosol. enoyl-[acyl-carrier-protein] reductase (NADH) (n-C16:0) (EC 1.3.1.9), encoded by A1S3_RS14080. MetaNetX MNXR74372.
- H+ + Malonyl-[acyl-carrier protein] + Palmitoyl-ACP (n-C16:0ACP) → 3-Oxooctadecanoyl-[acyl-carrier protein] + acyl carrier protein + CO2 in the cytosol. 3-oxoacyl-[acyl-carrier-protein] synthase (n-C18:0) (EC 2.3.1.41), encoded by A1S3_RS15275 and A1S3_RS15255. MetaNetX MNXR79893.
- 3-Oxooctadecanoyl-[acyl-carrier protein] + H+ + NADPH ⇌ (R)-3-Hydroxyoctadecanoyl-[acyl-carrier protein] + NADP+ in the cytosol. 3-oxoacyl-[acyl-carrier-protein] reductase (n-C18:0) (EC 1.1.1.100), encoded by A1S3_RS15265 or A1S3_RS22050. MetaNetX MNXR27735.
- (R)-3-Hydroxyoctadecanoyl-[acyl-carrier protein] → H2O + trans-octadec-2-enoyl-[acyl-carrier protein] in the cytosol. 3-hydroxyacyl-[acyl-carrier-protein] dehydratase (n-C18:0) (EC 4.2.1.59), no gene assigned. MetaNetX MNXR27736.
- H+ + NADH + trans-octadec-2-enoyl-[acyl-carrier protein] → NAD+ + Octadecanoyl-ACP (n-C18:0ACP) in the cytosol. enoyl-[acyl-carrier-protein] reductase (NADH) (n-C18:0) (EC 1.3.1.9), encoded by A1S3_RS14080. MetaNetX MNXR27738.
- H+ + Malonyl-[acyl-carrier protein] + Octanoyl-ACP (n-C8:0ACP) → 3-Oxodecanoyl-[acyl-carrier protein] + acyl carrier protein + CO2 in the cytosol. 3-oxoacyl-[acyl-carrier-protein] synthase (n-C10:0) (EC 2.3.1.41), encoded by (A1S3_RS15275 and A1S3_RS15255) or A1S3_RS09120. MetaNetX MNXR81380.
- 3-Oxodecanoyl-[acyl-carrier protein] + H+ + NADPH ⇌ (R)-3-Hydroxydecanoyl-[acyl-carrier protein] + NADP+ in the cytosol. 3-oxoacyl-[acyl-carrier-protein] reductase (n-C10:0) (EC 1.1.1.100), encoded by A1S3_RS15265 or A1S3_RS22050. MetaNetX MNXR68183.
- (R)-3-Hydroxydecanoyl-[acyl-carrier protein] → H2O + trans-Dec-2-enoyl-[acyl-carrier protein] in the cytosol. 3-hydroxyacyl-[acyl-carrier-protein] dehydratase (n-C10:0) (EC 4.2.1.59), no gene assigned. MetaNetX MNXR68167.
- H+ + NADH + trans-Dec-2-enoyl-[acyl-carrier protein] → Decanoyl-ACP (n-C10:0ACP) + NAD+ in the cytosol. enoyl-[acyl-carrier-protein] reductase (NADH) (n-C10:0) (EC 1.3.1.9), encoded by A1S3_RS14080. MetaNetX MNXR68768.
- Decanoyl-ACP (n-C10:0ACP) + H+ + Malonyl-[acyl-carrier protein] → 3-Oxododecanoyl-[acyl-carrier protein] + acyl carrier protein + CO2 in the cytosol. 3-oxoacyl-[acyl-carrier-protein] synthase (n-C12:0) (EC 2.3.1.41), encoded by (A1S3_RS15255 and A1S3_RS15275) or A1S3_RS09120. MetaNetX MNXR81381.
- 3-Oxododecanoyl-[acyl-carrier protein] + H+ + NADPH ⇌ (R)-3-Hydroxydodecanoyl-[acyl-carrier protein] + NADP+ in the cytosol. 3-oxoacyl-[acyl-carrier-protein] reductase (n-C12:0) (EC 1.1.1.100), encoded by A1S3_RS22050 or A1S3_RS15265. MetaNetX MNXR68184.
- (R)-3-Hydroxydodecanoyl-[acyl-carrier protein] → H2O + trans-Dodec-2-enoyl-[acyl-carrier protein] in the cytosol. 3-hydroxyacyl-[acyl-carrier-protein] dehydratase (n-C12:0) (EC 4.2.1.59), no gene assigned. MetaNetX MNXR68168.
- H+ + NADH + trans-Dodec-2-enoyl-[acyl-carrier protein] → Dodecanoyl-ACP (n-C12:0ACP) + NAD+ in the cytosol. enoyl-[acyl-carrier-protein] reductase (NADH) (n-C12:0) (EC 1.3.1.9), encoded by A1S3_RS14080. MetaNetX MNXR68770.
- 10-methyl-dodecanoyl-ACP + H+ + Malonyl-[acyl-carrier protein] → 12-methyl-3-oxo-tetra-decanoyl-ACP + acyl carrier protein + CO2 in the cytosol. 10-methyl-dodecanoyl-ACPmalonyl-[acyl-carrier-protein] C-acyltransferase (decarboxylating) (EC 2.3.1.41), encoded by A1S3_RS15255 and A1S3_RS15275. MetaNetX MNXR47558.
- 12-methyl-3-oxo-tetra-decanoyl-ACP + H+ + NADPH ⇌ 12-methyl-3-hydroxy-tetra-decanoyl-ACP + NADP+ in the cytosol. 12-methyl-3-oxo-tetra-decanoyl-ACPNADP+ oxidoreductase (EC 1.1.1.100), encoded by A1S3_RS22050 or A1S3_RS15265. MetaNetX MNXR27650.
- 12-methyl-3-hydroxy-tetra-decanoyl-ACP → 12-methyl-trans-tetra-dec-2-enoyl-ACP + H2O in the cytosol. 12-methyl-3-hydroxy-tetra-decanoyl-ACP hydro-lyase (EC 4.2.1.59), no gene assigned. MetaNetX MNXR27651.
- 12-methyl-trans-tetra-dec-2-enoyl-ACP + H+ + NADH → 12-methyl-tetra-decanoyl-ACP + NAD+ in the cytosol. 12-methyl-trans-tetra-dec-2-enoyl-ACPNAD+ oxidoreductase (A-specific) (EC 1.3.1.9), encoded by A1S3_RS14080. MetaNetX MNXR27711.
- 12-methyl-tetra-decanoyl-ACP + H+ + Malonyl-[acyl-carrier protein] → 14-methyl-3-oxo-hexa-decanoyl-ACP + acyl carrier protein + CO2 in the cytosol. 12-methyl-tetra-decanoyl-ACPmalonyl-[acyl-carrier-protein] C-acyltransferase (decarboxylating) (EC 2.3.1.41), encoded by A1S3_RS15275 and A1S3_RS15255. MetaNetX MNXR47559.
- 14-methyl-3-oxo-hexa-decanoyl-ACP + H+ + NADPH ⇌ 14-methyl-3-hydroxy-hexa-decanoyl-ACP + NADP+ in the cytosol. 14-methyl-3-oxo-hexa-decanoyl-ACPNADP+ oxidoreductase (EC 1.1.1.100), encoded by A1S3_RS15265 or A1S3_RS22050. MetaNetX MNXR27654.
- 14-methyl-3-hydroxy-hexa-decanoyl-ACP → 14-methyl-trans-hexa-dec-2-enoyl-ACP + H2O in the cytosol. 14-methyl-3-hydroxy-hexa-decanoyl-ACP hydro-lyase (EC 4.2.1.59), no gene assigned. MetaNetX MNXR27655.
- 14-methyl-trans-hexa-dec-2-enoyl-ACP + H+ + NADH → 14-methyl-hexa-decanoyl-ACP + NAD+ in the cytosol. 14-methyl-trans-hexa-dec-2-enoyl-ACPNAD+ oxidoreductase (A-specific) (EC 1.3.1.9), encoded by A1S3_RS14080. MetaNetX MNXR27712.
- 11-methyl-dodecanoyl-ACP + H+ + Malonyl-[acyl-carrier protein] → 13-methyl-3-oxo-tetra-decanoyl-ACP + acyl carrier protein + CO2 in the cytosol. 11-methyl-dodecanoyl-ACPmalonyl-[acyl-carrier-protein] C-acyltransferase (decarboxylating) (EC 2.3.1.41), encoded by A1S3_RS15255 and A1S3_RS15275. MetaNetX MNXR47565.
- 13-methyl-3-oxo-tetra-decanoyl-ACP + H+ + NADPH ⇌ 13-methyl-3-hydroxy-tetra-decanoyl-ACP + NADP+ in the cytosol. 13-methyl-3-oxo-tetra-decanoyl-ACPNADP+ oxidoreductase (EC 1.1.1.100), encoded by A1S3_RS15265 or A1S3_RS22050. MetaNetX MNXR27675.
- 13-methyl-3-hydroxy-tetra-decanoyl-ACP → 13-methyl-trans-tetra-dec-2-enoyl-ACP + H2O in the cytosol. 13-methyl-3-hydroxy-tetra-decanoyl-ACP hydro-lyase (EC 4.2.1.59), no gene assigned. MetaNetX MNXR27676.
- 13-methyl-trans-tetra-dec-2-enoyl-ACP + H+ + NADH → 13-methyl-tetra-decanoyl-ACP + NAD+ in the cytosol. 13-methyl-trans-tetra-dec-2-enoyl-ACPNAD+ oxidoreductase (A-specific) (EC 1.3.1.9), encoded by A1S3_RS14080. MetaNetX MNXR27717.
- 13-methyl-tetra-decanoyl-ACP + H+ + Malonyl-[acyl-carrier protein] → 15-methyl-3-oxo-hexa-decanoyl-ACP + acyl carrier protein + CO2 in the cytosol. 13-methyl-tetra-decanoyl-ACPmalonyl-[acyl-carrier-protein] C-acyltransferase (decarboxylating) (EC 2.3.1.41), encoded by A1S3_RS15275 and A1S3_RS15255. MetaNetX MNXR47566.
- 15-methyl-3-oxo-hexa-decanoyl-ACP + H+ + NADPH ⇌ 15-methyl-3-hydroxy-hexa-decanoyl-ACP + NADP+ in the cytosol. 15-methyl-3-oxo-hexa-decanoyl-ACPNADP+ oxidoreductase (EC 1.1.1.100), encoded by A1S3_RS22050 or A1S3_RS15265. MetaNetX MNXR27679.
- 15-methyl-3-hydroxy-hexa-decanoyl-ACP → 15-methyl-trans-hexa-dec-2-enoyl-ACP + H2O in the cytosol. 15-methyl-3-hydroxy-hexa-decanoyl-ACP hydro-lyase (EC 4.2.1.59), no gene assigned. MetaNetX MNXR27680.
- 15-methyl-trans-hexa-dec-2-enoyl-ACP + H+ + NADH → 15-methyl-hexa-decanoyl-ACP + NAD+ in the cytosol. 15-methyl-trans-hexa-dec-2-enoyl-ACPNAD+ oxidoreductase (A-specific) (EC 1.3.1.9), encoded by A1S3_RS14080. MetaNetX MNXR27718.
- 12-methyl-tridecanoyl-ACP + H+ + Malonyl-[acyl-carrier protein] → 14-methyl-3-oxo-pentadecanoyl-ACP + acyl carrier protein + CO2 in the cytosol. 12-methyl-tridecanoyl-ACPmalonyl-[acyl-carrier-protein] C-acyltransferase (decarboxylating) (EC 2.3.1.41), encoded by A1S3_RS15255 and A1S3_RS15275. MetaNetX MNXR47573.
- 14-methyl-3-oxo-pentadecanoyl-ACP + H+ + NADPH ⇌ 14-methyl-3-hydroxy-pentadecanoyl-ACP + NADP+ in the cytosol. 14-methyl-3-oxo-pentadecanoyl-ACPNADP+ oxidoreductase (EC 1.1.1.100), encoded by A1S3_RS15265 or A1S3_RS22050. MetaNetX MNXR27704.
- 2-methylpropionyl-ACP,isobutyryl-ACP + H+ + Malonyl-[acyl-carrier protein] → 4-methyl-3-oxo-pentanoyl-ACP + acyl carrier protein + CO2 in the cytosol. 2-methylpropionyl-ACPmalonyl-[acyl-carrier-protein] C-acyltransferase (decarboxylating) (EC 2.3.1.41), encoded by A1S3_RS15255 and A1S3_RS15275. MetaNetX MNXR47568.
- 4-methyl-3-oxo-pentanoyl-ACP + H+ + NADPH ⇌ 4-methyl-3-hydroxy-pentanoyl-ACP + NADP+ in the cytosol. 4-methyl-3-oxo-pentanoyl-ACPNADP+ oxidoreductase (EC 1.1.1.100), encoded by A1S3_RS22050 or A1S3_RS15265. MetaNetX MNXR27684.
- 3-methylbutanoyl-ACP,isovaleryl-ACP + H+ + Malonyl-[acyl-carrier protein] → 5-methyl-3-oxo-hexanoyl-ACP + acyl carrier protein + CO2 in the cytosol. 3-methylbutanoyl-ACPmalonyl-[acyl-carrier-protein] C-acyltransferase (decarboxylating) (EC 2.3.1.41), encoded by A1S3_RS15275 and A1S3_RS15255. MetaNetX MNXR47561.
- 5-methyl-3-oxo-hexanoyl-ACP + H+ + NADPH ⇌ 5-methyl-3-hydroxy-hexanoyl-ACP + NADP+ in the cytosol. 5-methyl-3-oxo-hexanoyl-ACPNADP+ oxidoreductase (EC 1.1.1.100), encoded by A1S3_RS22050 or A1S3_RS15265. MetaNetX MNXR27659.
- 5-methyl-3-hydroxy-hexanoyl-ACP → 5-methyl-trans-hex-2-enoyl-ACP + H2O in the cytosol. 5-methyl-3-hydroxy-hexanoyl-ACP hydro-lyase (EC 4.2.1.59), no gene assigned. MetaNetX MNXR27660.
- 5-methyl-trans-hex-2-enoyl-ACP + H+ + NADH → 5-methyl-hexanoyl-ACP + NAD+ in the cytosol. 5-methyl-trans-hex-2-enoyl-ACPNAD+ oxidoreductase (A-specific) (EC 1.3.1.9), encoded by A1S3_RS14080. MetaNetX MNXR27713.
- 5-methyl-hexanoyl-ACP + H+ + Malonyl-[acyl-carrier protein] → 7-methyl-3-oxo-octanoyl-ACP + acyl carrier protein + CO2 in the cytosol. 5-methyl-hexanoyl-ACPmalonyl-[acyl-carrier-protein] C-acyltransferase (decarboxylating) (EC 2.3.1.41), encoded by A1S3_RS15255 and A1S3_RS15275. MetaNetX MNXR47562.
- 7-methyl-3-oxo-octanoyl-ACP + H+ + NADPH ⇌ 7-methyl-3-hydroxy-octanoyl-ACP + NADP+ in the cytosol. 7-methyl-3-oxo-octanoyl-ACPNADP+ oxidoreductase (EC 1.1.1.100), encoded by A1S3_RS15265 or A1S3_RS22050. MetaNetX MNXR27663.
- 7-methyl-3-hydroxy-octanoyl-ACP → 7-methyl-trans-oct-2-enoyl-ACP + H2O in the cytosol. 7-methyl-3-hydroxy-octanoyl-ACP hydro-lyase (EC 4.2.1.59), no gene assigned. MetaNetX MNXR27664.
- 7-methyl-trans-oct-2-enoyl-ACP + H+ + NADH → 7-methyl-octanoyl-ACP + NAD+ in the cytosol. 7-methyl-trans-oct-2-enoyl-ACPNAD+ oxidoreductase (A-specific) (EC 1.3.1.9), encoded by A1S3_RS14080. MetaNetX MNXR27714.
- 7-methyl-octanoyl-ACP + H+ + Malonyl-[acyl-carrier protein] → 9-methyl-3-oxo-decanoyl-ACP + acyl carrier protein + CO2 in the cytosol. 7-methyl-octanoyl-ACPmalonyl-[acyl-carrier-protein] C-acyltransferase (decarboxylating) (EC 2.3.1.41), encoded by A1S3_RS15275 and A1S3_RS15255. MetaNetX MNXR47563.
- 9-methyl-3-oxo-decanoyl-ACP + H+ + NADPH ⇌ 9-methyl-3-hydroxy-decanoyl-ACP + NADP+ in the cytosol. 9-methyl-3-oxo-decanoyl-ACPNADP+ oxidoreductase (EC 1.1.1.100), encoded by A1S3_RS22050 or A1S3_RS15265. MetaNetX MNXR27667.
- 9-methyl-3-hydroxy-decanoyl-ACP → 9-methyl-trans-dec-2-enoyl-ACP + H2O in the cytosol. 9-methyl-3-hydroxy-decanoyl-ACP hydro-lyase (EC 4.2.1.59), no gene assigned. MetaNetX MNXR27668.
- 9-methyl-trans-dec-2-enoyl-ACP + H+ + NADH → 9-methyl-decanoyl-ACP + NAD+ in the cytosol. 9-methyl-trans-dec-2-enoyl-ACPNAD+ oxidoreductase (A-specific) (EC 1.3.1.9), encoded by A1S3_RS14080. MetaNetX MNXR27715.
- 9-methyl-decanoyl-ACP + H+ + Malonyl-[acyl-carrier protein] → 11-methyl-3-oxo-dodecanoyl-ACP + acyl carrier protein + CO2 in the cytosol. 9-methyl-decanoyl-ACPmalonyl-[acyl-carrier-protein] C-acyltransferase (decarboxylating) (EC 2.3.1.41), encoded by A1S3_RS15255 and A1S3_RS15275. MetaNetX MNXR47564.
- 11-methyl-3-oxo-dodecanoyl-ACP + H+ + NADPH ⇌ 11-methyl-3-hydroxy-dodecanoyl-ACP + NADP+ in the cytosol. 11-methyl-3-oxo-dodecanoyl-ACPNADP+ oxidoreductase (EC 1.1.1.100), encoded by A1S3_RS15265 or A1S3_RS22050. MetaNetX MNXR27671.
- 11-methyl-3-hydroxy-dodecanoyl-ACP → 11-methyl-trans-dodec-2-enoyl-ACP + H2O in the cytosol. 11-methyl-3-hydroxy-dodecanoyl-ACP hydro-lyase (EC 4.2.1.59), no gene assigned. MetaNetX MNXR27672.
- 11-methyl-trans-dodec-2-enoyl-ACP + H+ + NADH → 11-methyl-dodecanoyl-ACP + NAD+ in the cytosol. 11-methyl-trans-dodec-2-enoyl-ACPNAD+ oxidoreductase (A-specific) (EC 1.3.1.9), encoded by A1S3_RS14080. MetaNetX MNXR27716.
- 2-methylbutanoyl-ACP,2-methylbutyryl-ACP + H+ + Malonyl-[acyl-carrier protein] → 4-methyl-3-oxo-hexanoyl-ACP + acyl carrier protein + CO2 in the cytosol. 4-methyl-3-oxo-hexanoyl-ACPmalonyl-[acyl-carrier-protein] C-acyltransferase (decarboxylating) (EC 2.3.1.41), encoded by A1S3_RS15255 and A1S3_RS15275. MetaNetX MNXR47554.
- 4-methyl-3-oxo-hexanoyl-ACP + H+ + NADPH ⇌ 4-methyl-3-hydroxy-hexanoyl-ACP + NADP+ in the cytosol. 4-methyl-3-oxo-hexanoyl-ACPNADP+ oxidoreductase (EC 1.1.1.100), encoded by A1S3_RS15265 or A1S3_RS22050. MetaNetX MNXR27634.
- 4-methyl-3-hydroxy-hexanoyl-ACP → 4-methyl-trans-hex-2-enoyl-ACP + H2O in the cytosol. 4-methyl-3-hydroxy-hexanoyl-ACP hydro-lyase (EC 4.2.1.59), no gene assigned. MetaNetX MNXR27635.
- 4-methyl-trans-hex-2-enoyl-ACP + H+ + NADH → 4-methyl-hexanoyl-ACP + NAD+ in the cytosol. 4-methyl-trans-hex-2-enoyl-ACPNAD+ oxidoreductase (A-specific) (EC 1.3.1.9), encoded by A1S3_RS14080. MetaNetX MNXR27707.
- 4-methyl-hexanoyl-ACP + H+ + Malonyl-[acyl-carrier protein] → 6-methyl-3-oxo-octanoyl-ACP + acyl carrier protein + CO2 in the cytosol. 4-methyl-hexanoyl-ACPmalonyl-[acyl-carrier-protein] C-acyltransferase (decarboxylating) (EC 2.3.1.41), encoded by A1S3_RS15275 and A1S3_RS15255. MetaNetX MNXR47555.
- 6-methyl-3-oxo-octanoyl-ACP + H+ + NADPH ⇌ 6-methyl-3-hydroxy-octanoyl-ACP + NADP+ in the cytosol. 6-methyl-3-oxo-octanoyl-ACPNADP+ oxidoreductase (EC 1.1.1.100), encoded by A1S3_RS15265 or A1S3_RS22050. MetaNetX MNXR27638.
- 6-methyl-3-hydroxy-octanoyl-ACP → 6-methyl-trans-oct-2-enoyl-ACP + H2O in the cytosol. 6-methyl-3-hydroxy-octanoyl-ACP hydro-lyase (EC 4.2.1.59), no gene assigned. MetaNetX MNXR27639.
- 6-methyl-trans-oct-2-enoyl-ACP + H+ + NADH → 6-methyl-octanoyl-ACP + NAD+ in the cytosol. 6-methyl-trans-oct-2-enoyl-ACPNAD+ oxidoreductase (A-specific) (EC 1.3.1.9), encoded by A1S3_RS14080. MetaNetX MNXR27708.
- 6-methyl-octanoyl-ACP + H+ + Malonyl-[acyl-carrier protein] → 8-methyl-3-oxo-decanoyl-ACP + acyl carrier protein + CO2 in the cytosol. 6-methyl-octanoyl-ACPmalonyl-[acyl-carrier-protein] C-acyltransferase (decarboxylating) (EC 2.3.1.41), encoded by A1S3_RS15255 and A1S3_RS15275. MetaNetX MNXR47556.
- 8-methyl-3-oxo-decanoyl-ACP + H+ + NADPH ⇌ 8-methyl-3-hydroxy-decanoyl-ACP + NADP+ in the cytosol. 8-methyl-3-oxo-decanoyl-ACPNADP+ oxidoreductase (EC 1.1.1.100), encoded by A1S3_RS15265 or A1S3_RS22050. MetaNetX MNXR27642.
- 8-methyl-3-hydroxy-decanoyl-ACP → 8-methyl-trans-dec-2-enoyl-ACP + H2O in the cytosol. 8-methyl-3-hydroxy-decanoyl-ACP hydro-lyase (EC 4.2.1.59), no gene assigned. MetaNetX MNXR27643.
- 8-methyl-trans-dec-2-enoyl-ACP + H+ + NADH → 8-methyl-decanoyl-ACP + NAD+ in the cytosol. 8-methyl-trans-dec-2-enoyl-ACPNAD+ oxidoreductase (A-specific) (EC 1.3.1.9), encoded by A1S3_RS14080. MetaNetX MNXR27709.
- 8-methyl-decanoyl-ACP + H+ + Malonyl-[acyl-carrier protein] → 10-methyl-3-oxo-dodecanoyl-ACP + acyl carrier protein + CO2 in the cytosol. 8-methyl-decanoyl-ACPmalonyl-[acyl-carrier-protein] C-acyltransferase (decarboxylating) (EC 2.3.1.41), encoded by A1S3_RS15255 and A1S3_RS15275. MetaNetX MNXR47557.
- 10-methyl-3-oxo-dodecanoyl-ACP + H+ + NADPH ⇌ 10-methyl-3-hydroxy-dodecanoyl-ACP + NADP+ in the cytosol. 10-methyl-3-oxo-dodecanoyl-ACPNADP+ oxidoreductase (EC 1.1.1.100), encoded by A1S3_RS15265 or A1S3_RS22050. MetaNetX MNXR27646.
- 10-methyl-3-hydroxy-dodecanoyl-ACP → 10-methyl-trans-dodec-2-enoyl-ACP + H2O in the cytosol. 10-methyl-3-hydroxy-dodecanoyl-ACP hydro-lyase (EC 4.2.1.59), no gene assigned. MetaNetX MNXR27647.
- 10-methyl-trans-dodec-2-enoyl-ACP + H+ + NADH → 10-methyl-dodecanoyl-ACP + NAD+ in the cytosol. 10-methyl-trans-dodec-2-enoyl-ACPNAD+ oxidoreductase (A-specific) (EC 1.3.1.9), encoded by A1S3_RS14080. MetaNetX MNXR27710.
- 4-methyl-pentanoyl-ACP + H+ + Malonyl-[acyl-carrier protein] → 6-methyl-3-oxo-heptanoyl-ACP + acyl carrier protein + CO2 in the cytosol. 4-methyl-pentanoyl-ACPmalonyl-[acyl-carrier-protein] C-acyltransferase (decarboxylating) (EC 2.3.1.41), encoded by A1S3_RS15275 and A1S3_RS15255. MetaNetX MNXR47569.
- 6-methyl-3-oxo-heptanoyl-ACP + H+ + NADPH ⇌ 6-methyl-3-hydroxy-heptanoyl-ACP + NADP+ in the cytosol. 6-methyl-3-oxo-heptanoyl-ACPNADP+ oxidoreductase (EC 1.1.1.100), encoded by A1S3_RS22050 or A1S3_RS15265. MetaNetX MNXR27688.
- Butyryl-ACP (n-C4:0ACP) + H+ + Malonyl-[acyl-carrier protein] → 3-Oxohexanoyl-[acyl-carrier protein] + acyl carrier protein + CO2 in the cytosol. 3-oxoacyl-[acyl-carrier-protein] synthase (n-C6:0) (EC 2.3.1.41), encoded by (A1S3_RS15275 and A1S3_RS15255) or A1S3_RS09120. MetaNetX MNXR81385.
- 3-Oxohexanoyl-[acyl-carrier protein] + H+ + NADPH ⇌ (R)-3-Hydroxyhexanoyl-[acyl-carrier protein] + NADP+ in the cytosol. 3-oxoacyl-[acyl-carrier-protein] reductase (n-C6:0) (EC 1.1.1.100), encoded by A1S3_RS15265 or A1S3_RS22050. MetaNetX MNXR68190.
- (R)-3-Hydroxyhexanoyl-[acyl-carrier protein] → H2O + trans-Hex-2-enoyl-[acyl-carrier protein] in the cytosol. 3-hydroxyacyl-[acyl-carrier-protein] dehydratase (n-C6:0) (EC 4.2.1.59), no gene assigned. MetaNetX MNXR68177.
- H+ + NADH + trans-Hex-2-enoyl-[acyl-carrier protein] → Hexanoyl-ACP (n-C6:0ACP) + NAD+ in the cytosol. enoyl-[acyl-carrier-protein] reductase (NADH) (n-C6:0) (EC 1.3.1.9), encoded by A1S3_RS14080. MetaNetX MNXR68780.
- H+ + Hexanoyl-ACP (n-C6:0ACP) + Malonyl-[acyl-carrier protein] → 3-Oxooctanoyl-[acyl-carrier protein] + acyl carrier protein + CO2 in the cytosol. 3-oxoacyl-[acyl-carrier-protein] synthase (n-C8:0) (EC 2.3.1.41), encoded by (A1S3_RS15275 and A1S3_RS15255) or A1S3_RS09120. MetaNetX MNXR81386.
- 3-Oxooctanoyl-[acyl-carrier protein] + H+ + NADPH ⇌ (R)-3-Hydroxyoctanoyl-[acyl-carrier protein] + NADP+ in the cytosol. 3-oxoacyl-[acyl-carrier-protein] reductase (n-C8:0) (EC 1.1.1.100), encoded by A1S3_RS22050 or A1S3_RS15265. MetaNetX MNXR68191.
- (R)-3-Hydroxyoctanoyl-[acyl-carrier protein] → H2O + trans-Oct-2-enoyl-[acyl-carrier protein] in the cytosol. 3-hydroxyacyl-[acyl-carrier-protein] dehydratase (n-C8:0) (EC 4.2.1.59), no gene assigned. MetaNetX MNXR68178.
- H+ + NADH + trans-Oct-2-enoyl-[acyl-carrier protein] → NAD+ + Octanoyl-ACP (n-C8:0ACP) in the cytosol. enoyl-[acyl-carrier-protein] reductase (NADH) (n-C8:0) (EC 1.3.1.9), encoded by A1S3_RS14080. MetaNetX MNXR68782.
- 6-methyl-heptanoyl-ACP + H+ + Malonyl-[acyl-carrier protein] → 8-methyl-3-oxo-nonanoyl-ACP + acyl carrier protein + CO2 in the cytosol. 6-methyl-heptanoyl-ACPmalonyl-[acyl-carrier-protein] C-acyltransferase (decarboxylating) (EC 2.3.1.41), encoded by A1S3_RS15275 and A1S3_RS15255. MetaNetX MNXR47570.
- 8-methyl-3-oxo-nonanoyl-ACP + H+ + NADPH ⇌ 8-methyl-3-hydroxy-nonanoyl-ACP + NADP+ in the cytosol. 8-methyl-3-oxo-nonanoyl-ACPNADP+ oxidoreductase (EC 1.1.1.100), encoded by A1S3_RS15265 or A1S3_RS22050. MetaNetX MNXR27692.
- 8-methyl-nonanoyl-ACP + H+ + Malonyl-[acyl-carrier protein] → 10-methyl-3-oxo-undecanoyl-ACP + acyl carrier protein + CO2 in the cytosol. 8-methyl-nonanoyl-ACPmalonyl-[acyl-carrier-protein] C-acyltransferase (decarboxylating) (EC 2.3.1.41), encoded by A1S3_RS15275 and A1S3_RS15255. MetaNetX MNXR47571.
- 10-methyl-3-oxo-undecanoyl-ACP + H+ + NADPH ⇌ 10-methyl-3-hydroxy-undecanoyl-ACP + NADP+ in the cytosol. 10-methyl-3-oxo-undecanoyl-ACPNADP+ oxidoreductase (EC 1.1.1.100), encoded by A1S3_RS22050 or A1S3_RS15265. MetaNetX MNXR27696.
- Acetyl-ACP + H+ + Malonyl-[acyl-carrier protein] → acyl carrier protein + Acetoacetyl-ACP + CO2 in the cytosol. beta-ketoacyl-ACP synthase (EC 2.3.1.41), encoded by (A1S3_RS15275 and A1S3_RS15255) or A1S3_RS09120. MetaNetX MNXR83172.
- Acetoacetyl-ACP + H+ + NADPH ⇌ (3R)-3-Hydroxyacyl-[acyl-carrier protein] + NADP+ in the cytosol. 3-oxoacyl-[acyl-carrier-protein] reductase (n-C4:0) (EC 1.1.1.100), encoded by A1S3_RS15265 or A1S3_RS22050. MetaNetX MNXR74285.
- (3R)-3-Hydroxyacyl-[acyl-carrier protein] → But-2-enoyl-[acyl-carrier protein] + H2O in the cytosol. 3-hydroxyacyl-[acyl-carrier-protein] dehydratase (n-C4:0) (EC 4.2.1.59), no gene assigned. MetaNetX MNXR71008.
- But-2-enoyl-[acyl-carrier protein] + H+ + NADH → Butyryl-ACP (n-C4:0ACP) + NAD+ in the cytosol. enoyl-[acyl-carrier-protein] reductase (NADH) (n-C4:0) (EC 1.3.1.9), encoded by A1S3_RS14080.
- 12-methyl-trans-tridec-2-enoyl-ACP + H+ + NADH → 12-methyl-tridecanoyl-ACP + NAD+ in the cytosol. 12-methyl-trans-tridec-2-enoyl-ACPNAD+ oxidoreductase (A-specific) (EC 1.3.1.9), encoded by A1S3_RS14080. MetaNetX MNXR27723.
- 14-methyl-trans-pentadec-2-enoyl-ACP + H+ + NADH → 14-methyl-pentadecanoyl-ACP + NAD+ in the cytosol. 14-methyl-trans-pentadec-2-enoyl-ACPNAD+ oxidoreductase (A-specific) (EC 1.3.1.9), encoded by A1S3_RS14080. MetaNetX MNXR27724.
- 4-methyl-trans-pent-2-enoyl-ACP + H+ + NADH → 4-methyl-pentanoyl-ACP + NAD+ in the cytosol. 4-methyl-trans-pent-2-enoyl-ACPNAD+ oxidoreductase (A-specific) (EC 1.3.1.9), encoded by A1S3_RS14080. MetaNetX MNXR27719.
- 6-methyl-trans-hept-2-enoyl-ACP + H+ + NADH → 6-methyl-heptanoyl-ACP + NAD+ in the cytosol. 6-methyl-trans-hept-2-enoyl-ACPNAD+ oxidoreductase (A-specific) (EC 1.3.1.9), encoded by A1S3_RS14080. MetaNetX MNXR27720.
- 8-methyl-trans-non-2-enoyl-ACP + H+ + NADH → 8-methyl-nonanoyl-ACP + NAD+ in the cytosol. 8-methyl-trans-non-2-enoyl-ACPNAD+ oxidoreductase (A-specific) (EC 1.3.1.9), encoded by A1S3_RS14080. MetaNetX MNXR27721.
- 2-Methylprop-2-enoyl-CoA + H2O → (S)-3-Hydroxyisobutyryl-CoA in the cytosol. 3-hydroxyacyl-CoA dehydratase (3-hydroxyisobutyryl-CoA) (EC 4.2.1.17), encoded by A1S3_RS01455 or A1S3_RS09035. MetaNetX MNXR32870.
- (R)-3-hydroxybutanoyl-CoA(4-) ⇌ crotonoyl-CoA(4-) + H2O in the cytosol. 3-hydroxyacyl-CoA ((R)-3-hydroxybutanoyl-CoA) (EC 4.2.1.55), encoded by A1S3_RS22060. MetaNetX MNXR154.
- (S)-3-hydroxybutanoyl-CoA(4-) ⇌ crotonoyl-CoA(4-) + H2O in the cytosol. 3-hydroxyacyl-CoA dehydratase (3-hydroxybutanoyl-CoA) (EC 4.2.1.17), encoded by A1S3_RS09035 or A1S3_RS01455. MetaNetX MNXR1863.
- 2-methylcrotonoyl-CoA(4-) + H2O ⇌ (2S,3S)-3-hydroxy-2-methylbutanoyl-CoA(4-) in the cytosol. 2-Methylprop-2-enoyl-CoA (2-Methylbut-2-enoyl-CoA) (EC 4.2.1.17), encoded by A1S3_RS09035 or A1S3_RS01455. MetaNetX MNXR1873.
- (2S,3S)-3-hydroxy-2-methylbutanoyl-CoA(4-) + NAD+ ⇌ 2-methylacetoacetyl-CoA(4-) + H+ + NADH in the cytosol. 3-hydroxyacyl-CoA dehydrogenase (2-Methylacetoacetyl-CoA) (EC 1.1.1.35), encoded by (unknown gene and (A1S3_RS01455 or A1S3_RS09035)) or (A1S3_RS09035 or A1S3_RS01455). MetaNetX MNXR2909.
- ATP + CoA + tetradecanoate (n-C14:0) → AMP + Diphosphate + Tetradecanoyl-CoA (n-C14:0CoA) in the cytosol. Fatty-Acid- Coenzyme A Ligase (Tetradecanoate) (EC 6.2.1.3), encoded by A1S3_RS12250 or WP_032149509.1.
- ATP + CoA + Hexadecanoate (n-C16:0) → AMP + Palmitoyl-CoA (n-C16:0CoA) + Diphosphate in the cytosol. C160 Fatty Acid Activation (EC 6.2.1.3), encoded by WP_032149509.1 or A1S3_RS12250.
- ATP + CoA + Hexadecenoate (n-C16:1) ⇌ AMP + Hexadecenoyl-CoA (n-C16:1CoA) + Diphosphate in the cytosol. Fatty-Acid- Coenzyme A Ligase (Hexadecenoate), encoded by WP_032149509.1 or A1S3_RS12250. MetaNetX MNXR99156.
- ATP + CoA + octadecanoate (n-C18:0) → AMP + Diphosphate + Stearoyl-CoA (n-C18:0CoA) in the cytosol. C180 Fatty Acid Activation (EC 6.2.1.3), encoded by WP_032149509.1 or A1S3_RS12250.
- ATP + CoA + octadecenoate (n-C18:1) → AMP + Octadecenoyl-CoA (n-C18:1CoA) + Diphosphate in the cytosol. C181 Fatty Acid Activation (EC 6.2.1.3), encoded by A1S3_RS12250 or WP_032149509.1.
- ATP + CoA + Fatty acid (Anteiso-C15:0) ⇌ fa4coa,Anteiso-C15:0 CoA Anteisopentadecanoyl-CoA + AMP + Diphosphate in the cytosol. fatty-acid--CoA ligase (ANTEISO15) (EC 6.2.1.3), encoded by A1S3_RS12250 or WP_032149509.1. MetaNetX MNXR27602.
- ATP + CoA + Fatty acid (Anteiso-C17:0) ⇌ fa12coa,Anteiso-C17:0 CoA Anteisoheptadecanoyl-CoA + AMP + Diphosphate in the cytosol. fatty-acid--CoA ligase (ANTEISO17) (EC 6.2.1.3), encoded by WP_032149509.1 or A1S3_RS12250. MetaNetX MNXR27605.
- ATP + CoA + Fatty acid (Iso-C14:0) ⇌ AMP + fa1coa,Iso-C14:0 CoA Isotetradecanoyl-CoA + Diphosphate in the cytosol. fatty-acid--CoA ligase (ISO14) (EC 6.2.1.3), encoded by WP_032149509.1 or A1S3_RS12250. MetaNetX MNXR27601.
- ATP + CoA + Fatty acid (Iso-C15:0) ⇌ AMP + fa3coa,Iso-C15:0 CoA Isopentadecanoyl-CoA + Diphosphate in the cytosol. fatty-acid--CoA ligase (ISO15) (EC 6.2.1.3), encoded by WP_032149509.1 or A1S3_RS12250. MetaNetX MNXR27603.
- ATP + CoA + Fatty acid (iso-C16:0) ⇌ AMP + fa6coa,Iso-C16:0 CoA Isohexadecanoyl-CoA + Diphosphate in the cytosol. fatty-acid--CoA ligase (ISO16) (EC 6.2.1.3), encoded by WP_032149509.1 or A1S3_RS12250. MetaNetX MNXR27604.
- ATP + CoA + Fatty acid (Iso-C17:0) ⇌ AMP + fa11coa, Iso-C17:0 CoA Isoheptadecanoyl-CoA + Diphosphate in the cytosol. fatty-acid--CoA ligase (ISO17) (EC 6.2.1.3), encoded by WP_032149509.1 or A1S3_RS12250. MetaNetX MNXR27606.
- Acetoacetyl-CoA + H+ + NADH ⇌ (S)-3-hydroxybutanoyl-CoA(4-) + NAD+ in the cytosol. 3-hydroxyacyl-CoA dehydrogenase (acetoacetyl-CoA) (EC 1.1.1.35), encoded by (unknown gene and (A1S3_RS09035 or A1S3_RS01455)) or (A1S3_RS09035 or A1S3_RS01455). MetaNetX MNXR2899.
- 3-Oxohexanoyl-CoA + H+ + NADH ⇌ (S)-3-Hydroxyhexanoyl-CoA + NAD+ in the cytosol. 3-hydroxyacyl-CoA dehydrogenase (3-oxohexanoyl-CoA) (EC 1.1.1.35), encoded by (unknown gene and (A1S3_RS01455 or A1S3_RS09035)) or (A1S3_RS09035 or A1S3_RS01455). MetaNetX MNXR2901.
- 3-Oxooctanoyl-CoA + H+ + NADH ⇌ (S)-3-Hydroxyoctanoyl-CoA + NAD+ in the cytosol. 3-hydroxyacyl-CoA dehydrogenase (3-oxooctanoyl-CoA) (EC 1.1.1.35), encoded by (unknown gene and (A1S3_RS09035 or A1S3_RS01455)) or (A1S3_RS01455 or A1S3_RS09035). MetaNetX MNXR2902.
- (S)-3-Hydroxyoctanoyl-CoA ⇌ H2O + trans-Oct-2-enoyl-CoA in the cytosol. 3-hydroxyacyl-CoA dehydratase (3-hydroxyoctanoyl-CoA) (EC 4.2.1.17), encoded by A1S3_RS01455 or A1S3_RS09035. MetaNetX MNXR1867.
- 3-Oxodecanoyl-CoA + H+ + NADH ⇌ (S)-3-Hydroxydecanoyl-CoA + NAD+ in the cytosol. 3-hydroxyacyl-CoA dehydrogenase (3-oxodecanoyl-CoA) (EC 1.1.1.35), encoded by (unknown gene and (A1S3_RS09035 or A1S3_RS01455)) or (A1S3_RS01455 or A1S3_RS09035). MetaNetX MNXR2903.
- (S)-3-Hydroxydecanoyl-CoA ⇌ trans-Dec-2-enoyl-CoA + H2O in the cytosol. 3-hydroxyacyl-CoA dehydratase (3-hydroxydecanoyl-CoA) (EC 4.2.1.17), encoded by A1S3_RS01455 or A1S3_RS09035. MetaNetX MNXR1868.
- 3-Oxododecanoyl-CoA + H+ + NADH ⇌ (S)-3-Hydroxydodecanoyl-CoA + NAD+ in the cytosol. 3-hydroxyacyl-CoA dehydrogenase (3-oxododecanoyl-CoA) (EC 1.1.1.35), encoded by (unknown gene and (A1S3_RS09035 or A1S3_RS01455)) or (A1S3_RS09035 or A1S3_RS01455). MetaNetX MNXR2904.
- (S)-3-Hydroxydodecanoyl-CoA ⇌ trans-Dodec-2-enoyl-CoA + H2O in the cytosol. 3-hydroxyacyl-CoA dehydratase (3-hydroxydodecanoyl-CoA) (EC 4.2.1.17), encoded by A1S3_RS01455 or A1S3_RS09035. MetaNetX MNXR1869.
- 3-Oxotetradecanoyl-CoA + H+ + NADH ⇌ (S)-3-Hydroxytetradecanoyl-CoA + NAD+ in the cytosol. 3-hydroxyacyl-CoA dehydrogenase (3-oxotetradecanoyl-CoA) (EC 1.1.1.35), encoded by ((A1S3_RS01455 or A1S3_RS09035) and unknown gene) or (A1S3_RS01455 or A1S3_RS09035). MetaNetX MNXR2905.
- (S)-3-Hydroxytetradecanoyl-CoA ⇌ H2O + trans-Tetradec-2-enoyl-CoA in the cytosol. 3-hydroxyacyl-CoA dehydratase (3-hydroxytetradecanoyl-CoA) (EC 4.2.1.17), encoded by A1S3_RS01455 or A1S3_RS09035. MetaNetX MNXR1870.
- 3-oxopalmitoyl-CoA(4-) + H+ + NADH ⇌ (S)-3-Hydroxyhexadecanoyl-CoA + NAD+ in the cytosol. 3-hydroxyacyl-CoA dehydrogenase (3-oxohexadecanoyl-CoA) (EC 1.1.1.35), encoded by (unknown gene and (A1S3_RS01455 or A1S3_RS09035)) or (A1S3_RS09035 or A1S3_RS01455). MetaNetX MNXR2906.
- (S)-3-Hydroxyhexadecanoyl-CoA ⇌ H2O + trans-Hexadec-2-enoyl-CoA in the cytosol. 3-hydroxyacyl-CoA dehydratase (3-hydroxyhexadecanoyl-CoA) (EC 4.2.1.17), encoded by A1S3_RS09035 or A1S3_RS01455. MetaNetX MNXR1871.
- (3S)-3-Hydroxyadipyl-CoA + NAD+ → H+ + NADH + 3-Oxoadipyl-CoA in the cytosol. 3-hydroxyadipyl-CoA dehydrogenase (NADH) (EC 1.1.1.35), encoded by ((A1S3_RS01455 or A1S3_RS09035) and unknown gene) or (A1S3_RS01455 or A1S3_RS09035). MetaNetX MNXR60328.
- docosanoylcoa + H2O ⇌ CoA + Behenic acid + H+ in the cytosol. Palmitoyl Coenzyme A Hydrolase, encoded by A1S3_RS18965 or A1S3_RS09930 or WP_001552503.1. MetaNetX MNXR103463.
- H2O + tetracosanoyl-CoA (n-C24:0CoA) ⇌ CoA + H+ + lignocerate in the cytosol. Palmitoyl Coenzyme A Hydrolase (EC 3.1.2.2), encoded by A1S3_RS09930 or A1S3_RS18965 or WP_001552503.1.
- H2O + nervonyl coenzyme A ⇌ CoA + H+ + nervonate in the cytosol. RE3237, encoded by WP_001552503.1 or A1S3_RS18965 or A1S3_RS09930. MetaNetX MNXR103843.
- 11-cis-eicosenoyl-CoA + H2O ⇌ Eicosenoic acid + CoA + H+ in the cytosol. RE3238, encoded by A1S3_RS09930 or A1S3_RS18965 or WP_001552503.1. MetaNetX MNXR103844.
- cis-13-docosenoyl-CoA + H2O ⇌ CoA + docosenoic acid (C22:1) + H+ in the cytosol. RE3239, encoded by WP_001552503.1 or A1S3_RS18965 or A1S3_RS09930. MetaNetX MNXR103845.

Genes: A1S3_RS15265, A1S3_RS22050, A1S3_RS15275, A1S3_RS15255, A1S3_RS09120, A1S3_RS14080, A1S3_RS09035, A1S3_RS01455, A1S3_RS22060, A1S3_RS12250, WP_032149509.1, A1S3_RS18965, A1S3_RS09930, WP_001552503.1

Subsystem: Fatty acid synthesis